A KEGG organism pathway
Organism: Chlorobaculum parvum (Prokaryotes > Bacteria > Chlorobiota > Chlorobaculum) (part 5 of 6)
Genes are placed on KEGG's reference pathway by orthology. The organism may not use every step.

## Further reactions
* N4-Acetylaminobutanal <=> 4-Acetamidobutanoate. N4-Acetylaminobutanal + NAD+ + H2O <=> 4-Acetamidobutanoate + NADH + H+ (R05050, EC 1.2.1.3). Catalysed by aldehyde dehydrogenase (NAD+): Cpar_0328.
* UDP-alpha-D-galactose <=> UDP-glucose. UDP-glucose <=> UDP-alpha-D-galactose (R00291, EC 5.1.3.2). Catalysed by UDP-glucose 4-epimerase: Cpar_2055.
* 1-Acyl-sn-glycerol 3-phosphate <=> Phosphatidate. Phosphatidate + CoA <=> 1-Acyl-sn-glycerol 3-phosphate + Acyl-CoA (R02241, EC 2.3.1.51). Catalysed by 1-acyl-sn-glycerol-3-phosphate acyltransferase: Cpar_0913, Cpar_1912.
* 2,5-Dioxopentanoate <=> 2-Oxoglutarate. 2,5-Dioxopentanoate + NADP+ + H2O <=> 2-Oxoglutarate + NADPH + H+ (R00264, EC 1.2.1.3). Catalysed by aldehyde dehydrogenase (NAD+): Cpar_0328.
* (S)-1-Pyrroline-5-carboxylate <=> L-Proline. L-Proline + NAD+ <=> (S)-1-Pyrroline-5-carboxylate + NADH + H+ (R01248, EC 1.5.1.2). Catalysed by pyrroline-5-carboxylate reductase: Cpar_1985.
* N-Acetylmuramate <=> N-Acetylmuramic acid alpha-1-phosphate. N-Acetylmuramate + ATP <=> N-Acetylmuramic acid alpha-1-phosphate + ADP (R11024, EC 2.7.1.221). Catalysed by N-acetylmuramate 1-kinase: Cpar_1929.
* O-Phospho-L-serine <=> L-Serine. O-Phospho-L-serine + H2O <=> L-Serine + Orthophosphate (R00582, EC 3.1.3.3). Catalysed by phosphoserine phosphatase: Cpar_1870.
* Prephenate <=> Phenylpyruvate. Prephenate <=> Phenylpyruvate + H2O + CO2 (R01373, EC 4.2.1.51). Catalysed by prephenate dehydratase: Cpar_0524.
* Phenylpyruvate <=> L-Phenylalanine. L-Phenylalanine + 2-Oxoglutarate <=> Phenylpyruvate + L-Glutamate (R00694, EC 2.6.1.1, 2.6.1.9). Catalysed by aspartate aminotransferase: Cpar_1246; histidinol-phosphate aminotransferase: Cpar_1261.
* Prephenate <=> 3-(4-Hydroxyphenyl)pyruvate. Prephenate + NAD+ <=> 3-(4-Hydroxyphenyl)pyruvate + CO2 + NADH + H+ (R01728, EC 1.3.1.12). Catalysed by prephenate dehydrogenase: Cpar_1992.
* Succinate semialdehyde <=> Succinate. Succinate semialdehyde + NAD+ + H2O <=> Succinate + NADH + H+ (R00713, EC 1.2.1.16). Catalysed by succinate-semialdehyde dehydrogenase / glutarate-semialdehyde dehydrogenase: Cpar_0386.
* Succinate semialdehyde <=> Succinate. Succinate semialdehyde + NADP+ + H2O <=> Succinate + NADPH + H+ (R00714, EC 1.2.1.16, 1.2.1.79). Catalysed by succinate-semialdehyde dehydrogenase / glutarate-semialdehyde dehydrogenase: Cpar_0386.
* L-Arogenate <=> L-Phenylalanine. L-Arogenate <=> L-Phenylalanine + H2O + CO2 (R00691, EC 4.2.1.51). Catalysed by prephenate dehydratase: Cpar_0524.
* N-Acetyl-D-mannosamine <=> N-Acetylneuraminate. N-Acetylneuraminate + Orthophosphate <=> N-Acetyl-D-mannosamine + Phosphoenolpyruvate + H2O (R01804, EC 2.5.1.56). Catalysed by N-acetylneuraminate synthase: Cpar_0852.
* UDP-glucuronate <=> UDP-D-xylose. UDP-glucuronate <=> UDP-D-xylose + CO2 (R01384, EC 4.1.1.35). Catalysed by UDP-glucuronate decarboxylase: Cpar_1457.
* Starch <=> D-Glucose 1-phosphate. Starch + Orthophosphate <=> Amylose + D-Glucose 1-phosphate (R02111, EC 2.4.1.1). Catalysed by glycogen phosphorylase: Cpar_1525.
* Hexadecanoic acid <=> Palmitoyl-CoA. ATP + Hexadecanoic acid + CoA <=> AMP + Palmitoyl-CoA + Diphosphate (R01280, EC 6.2.1.3). Catalysed by long-chain-fatty-acid---CoA ligase: Cpar_1101, Cpar_2010.
* Ubiquinone + NADH + H+ => Ubiquinol + NAD+. Ubiquinone + NADH + H+ + 4 H+ <=> Ubiquinol + NAD+ + 4 H+ (R11945, EC 7.1.1.2). Catalysed by NADH-quinone oxidoreductase subunit A: Cpar_1308; NADH-quinone oxidoreductase subunit B: Cpar_1307; NADH-quinone oxidoreductase subunit C: Cpar_1306; NADH-quinone oxidoreductase subunit D: Cpar_1305; NADH-quinone oxidoreductase subunit H: Cpar_1304; NADH-quinone oxidoreductase subunit I: Cpar_1303; NADH-quinone oxidoreductase subunit J: Cpar_1302; NADH-quinone oxidoreductase subunit K: Cpar_1301; NADH-quinone oxidoreductase subunit L: Cpar_1300; NADH-quinone oxidoreductase subunit M: Cpar_1299; NADH-quinone oxidoreductase subunit N: Cpar_1298.
* D-Ribose 5-phosphate <=> 5-Phospho-alpha-D-ribose 1-diphosphate. ATP + D-Ribose 5-phosphate <=> AMP + 5-Phospho-alpha-D-ribose 1-diphosphate (R01049, EC 2.7.6.1). Catalysed by ribose-phosphate pyrophosphokinase: Cpar_0796.
* Thiosulfate <=> Sulfate. Thiosulfate + 5 H2O + 8 Ferricytochrome c <=> 2 Sulfate + 8 Ferrocytochrome c + 10 H+ (R10151). Catalysed by L-cysteine S-thiosulfotransferase: Cpar_1078; L-cysteine S-thiosulfotransferase: Cpar_1081; S-sulfosulfanyl-L-cysteine sulfohydrolase: Cpar_1076; sulfur-oxidizing protein SoxY: Cpar_1080; sulfur-oxidizing protein SoxZ: Cpar_1079.
* Plastoquinol + Oxidized plastocyanin => Plastoquinone + Reduced plastocyanin. Plastoquinol + 2 Oxidized plastocyanin + 2 H+ <=> Plastoquinone + 2 Reduced plastocyanin + 4 H+ (R03817, EC 7.1.1.6). Catalysed by cytochrome b6-f complex iron-sulfur subunit: Cpar_1735.
* Hydrogen sulfide <=> Sulfur. Hydrogen sulfide + 2 Ferricytochrome c <=> Sulfur + 2 Ferrocytochrome c + 2 H+ (R09499, EC 1.8.2.3). Catalysed by sulfide dehydrogenase [flavocytochrome c] flavoprotein chain: Cpar_0010, Cpar_1082; cytochrome subunit of sulfide dehydrogenase: Cpar_0009.
* 2-Oxoadipate <=> Glutaryl-CoA. 2-Oxoadipate + CoA + NAD+ <=> Glutaryl-CoA + CO2 + NADH + H+ (R01933, EC 1.2.1.-). Catalysed by dihydrolipoyl dehydrogenase: Cpar_0724.
* Malonyl-[acyl-carrier protein] + Hexadecanoyl-[acp] <=> 3-Oxostearoyl-[acp]. Hexadecanoyl-[acp] + Malonyl-[acyl-carrier protein] <=> 3-Oxostearoyl-[acp] + Acyl-carrier protein + CO2 (R07762, EC 2.3.1.179). Catalysed by 3-oxoacyl-[acyl-carrier-protein] synthase II: Cpar_0127.
* 3-Oxostearoyl-[acp] <=> (3R)-3-Hydroxyoctadecanoyl-[acyl-carrier protein]. 3-Oxostearoyl-[acp] + NADPH + H+ <=> (3R)-3-Hydroxyoctadecanoyl-[acyl-carrier protein] + NADP+ (R07763, EC 1.1.1.100). Catalysed by 3-oxoacyl-[acyl-carrier protein] reductase: Cpar_0129, Cpar_0440, Cpar_1289.
* (2E)-Octadecenoyl-[acp] <=> Octadecanoyl-[acyl-carrier protein]. (2E)-Octadecenoyl-[acp] + NADH + H+ <=> Octadecanoyl-[acyl-carrier protein] + NAD+ (R07765, EC 1.3.1.9). Catalysed by enoyl-[acyl-carrier protein] reductase I: Cpar_1687.
* Retinol <=> Retinal. Retinol + NAD+ <=> Retinal + NADH + H+ (R02124, EC 1.1.1.1). Catalysed by alcohol dehydrogenase, propanol-preferring: Cpar_1277.
* CoA <=> Acyl-carrier protein. CoA + Apo-[acyl-carrier protein] <=> Adenosine 3',5'-bisphosphate + Acyl-carrier protein (R01625, EC 2.7.8.7, 2.7.8.-). Catalysed by holo-[acyl-carrier protein] synthase: Cpar_0277; 4'-phosphopantetheinyl transferase: Cpar_0171.
* Propanoyl-CoA <=> Propanoyl phosphate. Propanoyl-CoA + Orthophosphate <=> Propanoyl phosphate + CoA (R00921, EC 2.3.1.8). Catalysed by phosphate acetyltransferase: Cpar_1011.
* L-Glutamate <=> L-Glutamine. L-Glutamine + H2O <=> L-Glutamate + Ammonia (R00256, EC 3.5.1.2, 6.3.5.5). Catalysed by carbamoyl-phosphate synthase large subunit: Cpar_0517, Cpar_1520; carbamoyl-phosphate synthase small subunit: Cpar_1976; phosphoribosylformylglycinamidine synthase subunit PurQ / glutaminase: Cpar_0818.
* L-Glutamate <=> D-Glutamate (R00260, EC 5.1.1.3). Catalysed by glutamate racemase: Cpar_1750.
* 2-Oxoglutarate <=> L-Glutamate. 2 L-Glutamate + NADP+ <=> L-Glutamine + 2-Oxoglutarate + NADPH + H+ (R00114, EC 1.4.1.13). Catalysed by glutamate synthase (NADPH) large chain: Cpar_1492; glutamate synthase (NADPH) small chain: Cpar_0468, Cpar_1491.
* 2-Oxoglutarate <=> L-Glutamate. L-Glutamate + NAD+ + H2O <=> 2-Oxoglutarate + Ammonia + NADH + H+ (R00243, EC 1.4.1.3). Catalysed by glutamate dehydrogenase (NAD(P)+): Cpar_1901.
* (4R)-4-Hydroxy-2-oxoglutarate <=> L-erythro-4-Hydroxyglutamate. L-erythro-4-Hydroxyglutamate + 2-Oxoglutarate <=> (4R)-4-Hydroxy-2-oxoglutarate + L-Glutamate (R05052, EC 2.6.1.1). Catalysed by aspartate aminotransferase: Cpar_1246.
* Ammonia <=> Hydroxylamine. Ammonia + NAD+ + H2O <=> Hydroxylamine + NADH + H+ (R00143, EC 1.7.99.1). Catalysed by hydroxylamine reductase: Cpar_0493.
* Acetate <=> Acetyl adenylate. ATP + Acetate <=> Diphosphate + Acetyl adenylate (R00316, EC 6.2.1.1). Catalysed by acetyl-CoA synthetase: Cpar_0538.
* Acetyl adenylate <=> Acetyl-CoA. Acetyl adenylate + CoA <=> AMP + Acetyl-CoA (R00236, EC 6.2.1.1). Catalysed by acetyl-CoA synthetase: Cpar_0538.
* Acetaldehyde <=> Acetate. Acetaldehyde + NAD+ + H2O <=> Acetate + NADH + H+ (R00710, EC 1.2.1.3). Catalysed by aldehyde dehydrogenase (NAD+): Cpar_0328.
* Pyruvate <=> (R)-Lactate. (R)-Lactate + 2 Ferricytochrome c <=> Pyruvate + 2 Ferrocytochrome c + 2 H+ (R00197, EC 1.1.2.4). Catalysed by D-lactate dehydrogenase (cytochrome): Cpar_0589.
* Acetyl phosphate <=> Acetate. Acetyl phosphate + H2O <=> Acetate + Orthophosphate (R00317, EC 3.6.1.7). Catalysed by acylphosphatase: Cpar_0072.
* Pyruvate <=> Acetyl-CoA. Pyruvate + CoA + NAD+ <=> Acetyl-CoA + CO2 + NADH + H+ (R00209, EC 1.2.1.104). Catalysed by dihydrolipoyl dehydrogenase: Cpar_0724.
* L-Cysteate <=> 3-Sulfopyruvate. L-Cysteate + 2-Oxoglutarate <=> 3-Sulfopyruvate + L-Glutamate (R02433, EC 2.6.1.1). Catalysed by aspartate aminotransferase: Cpar_1246.
* D-Alanine <=> D-Alanyl-D-alanine. ATP + 2 D-Alanine <=> ADP + Orthophosphate + D-Alanyl-D-alanine (R01150, EC 6.3.2.4). Catalysed by D-alanine-D-alanine ligase: Cpar_0811.
* 3-Sulfinylpyruvate <=> 3-Sulfino-L-alanine. 3-Sulfino-L-alanine + 2-Oxoglutarate <=> 3-Sulfinylpyruvate + L-Glutamate (R02619, EC 2.6.1.1). Catalysed by aspartate aminotransferase: Cpar_1246.
* L-Cysteine + [Enzyme]-cysteine <=> [Enzyme]-S-sulfanylcysteine. [Enzyme]-cysteine + L-Cysteine <=> [Enzyme]-S-sulfanylcysteine + L-Alanine (R07460, EC 2.8.1.7). Catalysed by cysteine desulfurase: Cpar_0241.
* Mercaptopyruvate <=> L-Cysteine. L-Cysteine + 2-Oxoglutarate <=> Mercaptopyruvate + Glutamate (R00896, EC 2.6.1.1). Catalysed by aspartate aminotransferase: Cpar_1246.
* Oxaloacetate <=> L-Aspartate. L-Aspartate + H2O + Oxygen <=> Oxaloacetate + Ammonia + Hydrogen peroxide (R00357, EC 1.4.3.16). Catalysed by L-aspartate oxidase: Cpar_0585.
* L-Threonine O-3-phosphate <=> D-1-Aminopropan-2-ol O-phosphate. L-Threonine O-3-phosphate <=> D-1-Aminopropan-2-ol O-phosphate + CO2 (R06530, EC 4.1.1.81). Catalysed by threonine-phosphate decarboxylase: Cpar_1180.
* 2-Oxoglutarate <=> Succinyl-CoA. 2-Oxoglutarate + CoA + NAD+ <=> Succinyl-CoA + CO2 + NADH + H+ (R08549, EC 1.2.1.105). Catalysed by dihydrolipoyl dehydrogenase: Cpar_0724.
* D-Glutamate <=> D-Glutamine. D-Glutamine + H2O <=> D-Glutamate + Ammonia (R01579, EC 3.5.1.2). Catalysed by phosphoribosylformylglycinamidine synthase subunit PurQ / glutaminase: Cpar_0818.
* (S)-Methylmalonate semialdehyde <=> Methylmalonate. (S)-Methylmalonate semialdehyde + NAD+ + H2O <=> Methylmalonate + NADH + H+ (R03869, EC 1.2.1.3). Catalysed by aldehyde dehydrogenase (NAD+): Cpar_0328.
* 3-Fumarylpyruvate <=> Fumarate + Pyruvate. 3-Fumarylpyruvate + H2O <=> Fumarate + Pyruvate (R01085, EC 3.7.1.20). Catalysed by fumarylpyruvate hydrolase: Cpar_0976.
* Itaconate <=> Itaconyl-CoA. ATP + Itaconate + CoA <=> ADP + Orthophosphate + Itaconyl-CoA (R02404, EC 6.2.1.5). Catalysed by succinyl-CoA synthetase alpha subunit: Cpar_1765; succinyl-CoA synthetase beta subunit: Cpar_1497.
* D-Fructose 6-phosphate <=> D-Fructose 1,6-bisphosphate. Diphosphate + D-Fructose 6-phosphate <=> Orthophosphate + D-Fructose 1,6-bisphosphate (R00764, EC 2.7.1.90). Catalysed by ATP-dependent phosphofructokinase / diphosphate-dependent phosphofructokinase: Cpar_1784.
* GTP <=> Guanosine 3'-diphosphate 5'-triphosphate. ATP + GTP <=> AMP + Guanosine 3'-diphosphate 5'-triphosphate (R00429, EC 2.7.6.5). Catalysed by GTP diphosphokinase / guanosine-3',5'-bis(diphosphate) 3'-diphosphatase: Cpar_0412.
* Guanosine 3'-diphosphate 5'-triphosphate <=> Guanosine 3',5'-bis(diphosphate). Guanosine 3'-diphosphate 5'-triphosphate + H2O <=> Guanosine 3',5'-bis(diphosphate) + Orthophosphate (R03409, EC 3.6.1.11, 3.6.1.40). Catalysed by exopolyphosphatase / guanosine-5'-triphosphate,3'-diphosphate pyrophosphatase: Cpar_0479, Cpar_2006.
* Guanosine 3',5'-bis(diphosphate) <=> GDP. Guanosine 3',5'-bis(diphosphate) + H2O <=> GDP + Diphosphate (R00336, EC 3.1.7.2). Catalysed by GTP diphosphokinase / guanosine-3',5'-bis(diphosphate) 3'-diphosphatase: Cpar_0412.
* Guanine <=> GMP. GMP + Diphosphate <=> Guanine + 5-Phospho-alpha-D-ribose 1-diphosphate (R01229, EC 2.4.2.8). Catalysed by hypoxanthine phosphoribosyltransferase: Cpar_1613.
* Xanthine <=> Xanthosine 5'-phosphate. Xanthosine 5'-phosphate + Diphosphate <=> Xanthine + 5-Phospho-alpha-D-ribose 1-diphosphate (R02142, EC 2.4.2.8). Catalysed by hypoxanthine phosphoribosyltransferase: Cpar_1613.
* Xanthosine 5'-phosphate <=> Xanthosine. Xanthosine 5'-phosphate + H2O <=> Xanthosine + Orthophosphate (R02719, EC 3.1.3.5). Catalysed by 5'/3'-nucleotidase: Cpar_0401.
* Xanthosine <=> Xanthine. Xanthosine + Orthophosphate <=> Xanthine + alpha-D-Ribose 1-phosphate (R02297, EC 2.4.2.1). Catalysed by purine-nucleoside phosphorylase: Cpar_1655.
* dGTP <=> dGMP. dGTP + H2O <=> dGMP + Diphosphate (R01855, EC 3.6.1.-). Catalysed by XTP/dITP diphosphohydrolase: Cpar_1705.
* Deoxyguanosine <=> dGMP. dGMP + H2O <=> Deoxyguanosine + Orthophosphate (R01968, EC 3.1.3.5). Catalysed by 5'/3'-nucleotidase: Cpar_0401.
* Deoxyguanosine <=> Guanine. Deoxyguanosine + Orthophosphate <=> Guanine + 2-Deoxy-D-ribose 1-phosphate (R01969, EC 2.4.2.1). Catalysed by purine-nucleoside phosphorylase: Cpar_1655.
* Tetrahydrofolate <=> 10-Formyltetrahydrofolate. 10-Formyltetrahydrofolate + H2O <=> Formate + Tetrahydrofolate (R00944, EC 3.5.1.10). Catalysed by formyltetrahydrofolate deformylase: Cpar_1675.
* Folinic acid <=> 5,10-Methenyltetrahydrofolate. ATP + Folinic acid + H+ <=> ADP + Orthophosphate + 5,10-Methenyltetrahydrofolate (R02301, EC 6.3.3.2). Catalysed by 5-formyltetrahydrofolate cyclo-ligase: Cpar_0978.
* Tetrahydrofolate <=> 10-Formyltetrahydrofolate. L-Methionyl-tRNA + 10-Formyltetrahydrofolate <=> Tetrahydrofolate + N-Formylmethionyl-tRNA (R03940, EC 2.1.2.9). Catalysed by methionyl-tRNA formyltransferase: Cpar_1549.
* Tetrahydrofolate <=> 5,10-Methenyltetrahydrofolate. 5'-Phosphoribosylglycinamide + 5,10-Methenyltetrahydrofolate + H2O <=> 5'-Phosphoribosyl-N-formylglycinamide + Tetrahydrofolate (R04326, EC 2.1.2.2). Catalysed by phosphoribosylglycinamide formyltransferase 1: Cpar_1717.
* L-Methionine <=> Methanethiol. O-Acetyl-L-homoserine + Methanethiol <=> L-Methionine + Acetate (R00651, EC 2.5.1.49). Catalysed by O-acetylhomoserine (thiol)-lyase: Cpar_0621.
* Adenylyl sulfate <=> P1,P4-Bis(5'-adenosyl)tetraphosphate. Adenylyl sulfate + ATP <=> Sulfate + P1,P4-Bis(5'-adenosyl)tetraphosphate (R01618, EC 2.7.7.53). Catalysed by ATP adenylyltransferase: Cpar_1313.
* Adenosine <=> Adenine. Adenosine + Orthophosphate <=> Adenine + alpha-D-Ribose 1-phosphate (R01561, EC 2.4.2.1). Catalysed by purine-nucleoside phosphorylase: Cpar_1655; purine-nucleoside/S-methyl-5'-thioadenosine phosphorylase / adenosine deaminase: Cpar_2056.
* AMP <=> Adenine. AMP + Diphosphate <=> Adenine + 5-Phospho-alpha-D-ribose 1-diphosphate (R00190, EC 2.4.2.7). Catalysed by adenine phosphoribosyltransferase: Cpar_1742.
* P1,P4-Bis(5'-adenosyl)tetraphosphate <=> ADP. ADP + ATP <=> Orthophosphate + P1,P4-Bis(5'-adenosyl)tetraphosphate (R00126, EC 2.7.7.53). Catalysed by ATP adenylyltransferase: Cpar_1313.
* dADP <=> dAMP. ATP + dAMP <=> ADP + dADP (R01547, EC 2.7.4.3). Catalysed by adenylate kinase: Cpar_1126.
* dAMP <=> Deoxyadenosine. dAMP + H2O <=> Deoxyadenosine + Orthophosphate (R02088, EC 3.1.3.5). Catalysed by 5'/3'-nucleotidase: Cpar_0401.
* Deoxyadenosine <=> Adenine. Deoxyadenosine + Orthophosphate <=> Adenine + 2-Deoxy-D-ribose 1-phosphate (R02557, EC 2.4.2.1). Catalysed by purine-nucleoside phosphorylase: Cpar_1655.
* Cob(I)yrinate a,c diamide <=> Adenosyl cobyrinate a,c diamide. Cob(I)yrinate a,c diamide + ATP <=> Adenosyl cobyrinate a,c diamide + Triphosphate (R05220, EC 2.5.1.17). Catalysed by cob(I)alamin adenosyltransferase: Cpar_1178.
* Phytyl diphosphate <=> Geranylgeranyl diphosphate. Geranylgeranyl diphosphate + 3 H+ + 3 NADPH <=> Phytyl diphosphate + 3 NADP+ (R02063, EC 1.3.1.83). Catalysed by geranylgeranyl diphosphate/geranylgeranyl-bacteriochlorophyllide a reductase: Cpar_0021.
* 1-(5'-Phosphoribosyl)-5-amino-4-imidazolecarboxamide <=> 5-Amino-4-imidazolecarboxyamide. 1-(5'-Phosphoribosyl)-5-amino-4-imidazolecarboxamide + Diphosphate <=> 5-Amino-4-imidazolecarboxyamide + 5-Phospho-alpha-D-ribose 1-diphosphate (R04378, EC 2.4.2.7). Catalysed by adenine phosphoribosyltransferase: Cpar_1742.
* Hypoxanthine <=> Deoxyinosine. Deoxyinosine + Orthophosphate <=> Hypoxanthine + 2-Deoxy-D-ribose 1-phosphate (R02748, EC 2.4.2.1). Catalysed by purine-nucleoside phosphorylase: Cpar_1655.
* IMP <=> Hypoxanthine. IMP + Diphosphate <=> Hypoxanthine + 5-Phospho-alpha-D-ribose 1-diphosphate (R01132, EC 2.4.2.8). Catalysed by hypoxanthine phosphoribosyltransferase: Cpar_1613.
* all-trans-Neurosporene <=> Chloroxanthin. all-trans-Neurosporene + H2O <=> Chloroxanthin (R07532, EC 4.2.1.131). Catalysed by carotenoid 1,2-hydratase: Cpar_1736.
* Spheroidene <=> Hydroxyspheroidene. Spheroidene + H2O <=> Hydroxyspheroidene (R07536, EC 4.2.1.131). Catalysed by carotenoid 1,2-hydratase: Cpar_1736.
* Spheroidenone <=> Hydroxyspheroidenone. Spheroidenone + H2O <=> Hydroxyspheroidenone (R07539, EC 4.2.1.131). Catalysed by carotenoid 1,2-hydratase: Cpar_1736.
* Dimethylallyl diphosphate <=> tRNA containing 6-isopentenyladenosine. Dimethylallyl diphosphate + tRNA adenine <=> Diphosphate + tRNA containing 6-isopentenyladenosine (R01122, EC 2.5.1.75). Catalysed by tRNA dimethylallyltransferase: Cpar_1238.
* D-Fructose 1-phosphate <=> Glycerone phosphate. D-Fructose 1-phosphate <=> Glycerone phosphate + D-Glyceraldehyde (R02568, EC 4.1.2.13). Catalysed by fructose-bisphosphate aldolase, class I: Cpar_0413; fructose-bisphosphate aldolase, class II: Cpar_0983.
* D-Fructose <=> D-Fructose 1-phosphate. Protein N(pi)-phospho-L-histidine + D-Fructose <=> Protein histidine + D-Fructose 1-phosphate (R03232, EC 2.7.1.202). Catalysed by fructose PTS system EIIA component: Cpar_1799.
* beta-D-Glucose <=> beta-D-Glucose 6-phosphate. ATP + beta-D-Glucose <=> ADP + beta-D-Glucose 6-phosphate (R01600, EC 2.7.1.2). Catalysed by glucokinase: Cpar_0232.
* CTP <=> CMP. CTP + H2O <=> CMP + Diphosphate (R00515, EC 3.6.1.-). Catalysed by nucleoside triphosphate pyrophosphatase: Cpar_1237.
* CMP <=> Cytidine. CMP + H2O <=> Cytidine + Orthophosphate (R00511, EC 3.1.3.5). Catalysed by 5'/3'-nucleotidase: Cpar_0401.
* Uracil <=> Cytosine. Cytosine + H2O <=> Uracil + Ammonia (R00974, EC 3.5.4.1). Catalysed by cytosine/creatinine deaminase: Cpar_0605.
* CMP <=> Cytidine. ATP + Cytidine <=> ADP + CMP (R00513, EC 2.7.1.48). Catalysed by uridine kinase: Cpar_0040.
* CMP <=> Cytidine. UTP + Cytidine <=> UDP + CMP (R00516). Catalysed by uridine kinase: Cpar_0040.
* CMP <=> Cytidine. GTP + Cytidine <=> GDP + CMP (R00517, EC 2.7.1.48). Catalysed by uridine kinase: Cpar_0040.
* CMP <=> Cytidine. dATP + Cytidine <=> dADP + CMP (R01548). Catalysed by uridine kinase: Cpar_0040.
* CMP <=> Cytidine. dGTP + Cytidine <=> dGDP + CMP (R02091). Catalysed by uridine kinase: Cpar_0040.
* CMP <=> Cytidine. dCTP + Cytidine <=> dCDP + CMP (R02371). Catalysed by uridine kinase: Cpar_0040.
* CMP <=> Cytidine. dUTP + Cytidine <=> dUDP + CMP (R02372). Catalysed by uridine kinase: Cpar_0040.
* CDP <=> CMP. ATP + CMP <=> ADP + CDP (R00512, EC 2.7.4.25). Catalysed by CMP/dCMP kinase: Cpar_1748.
* dUDP <=> dUMP. ATP + dUMP <=> ADP + dUDP (R02098, EC 2.7.4.9). Catalysed by dTMP kinase: Cpar_1331.
* dUMP <=> dCMP. dCMP + H2O <=> dUMP + Ammonia (R01663, EC 3.5.4.12). Catalysed by dCMP deaminase: Cpar_0709.
* L-Lysine <=> (3S)-3,6-Diaminohexanoate (R00461, EC 5.4.3.2). Catalysed by lysine 2,3-aminomutase: Cpar_1400.
* (S)-5-Amino-3-oxohexanoic acid <=> L-3-Aminobutyryl-CoA. (S)-5-Amino-3-oxohexanoic acid + Acetyl-CoA <=> L-3-Aminobutyryl-CoA + Acetoacetate (R10564, EC 2.3.1.247). Catalysed by 3-keto-5-aminohexanoate cleavage enzyme: Cpar_0847.
* L-Serine <=> L-Cysteine. L-Serine + Hydrogen sulfide <=> L-Cysteine + H2O (R00891, EC 4.2.1.22). Catalysed by cystathionine beta-synthase: Cpar_0287.
* L-Serine <=> 5,10-Methylenetetrahydromethanopterin. L-Serine + 5,6,7,8-Tetrahydromethanopterin <=> 5,10-Methylenetetrahydromethanopterin + Glycine + H2O (R09099, EC 2.1.2.1). Catalysed by glycine hydroxymethyltransferase: Cpar_1518.
* N-Acetyl-D-glucosamine <=> N-Acetyl-alpha-D-glucosamine 1-phosphate. N-Acetyl-D-glucosamine + ATP <=> N-Acetyl-alpha-D-glucosamine 1-phosphate + ADP (R08968, EC 2.7.1.162, 2.7.1.-). Catalysed by N-acetylmuramate 1-kinase: Cpar_1929.
* Chitobiose <=> N-Acetyl-D-glucosamine. Chitobiose + H2O <=> 2 N-Acetyl-D-glucosamine (R00022, EC 3.2.1.52). Catalysed by beta-N-acetylhexosaminidase: Cpar_0120, Cpar_1998.
* Uroporphyrinogen I <=> Coproporphyrinogen I. Uroporphyrinogen I <=> Coproporphyrinogen I + 4 CO2 (R04972, EC 4.1.1.37). Catalysed by uroporphyrinogen decarboxylase: Cpar_1915.
* Protoporphyrin <=> Magnesium protoporphyrin. ATP + Protoporphyrin + Magnesium cation + H2O <=> ADP + Orthophosphate + Magnesium protoporphyrin + 2 H+ (R03877, EC 6.6.1.1). Catalysed by magnesium chelatase subunit H: Cpar_0260, Cpar_0262, Cpar_0728; magnesium chelatase subunit D: Cpar_0726; magnesium chelatase subunit I: Cpar_0725.
* Magnesium protoporphyrin <=> Magnesium protoporphyrin monomethyl ester. S-Adenosyl-L-methionine + Magnesium protoporphyrin <=> S-Adenosyl-L-homocysteine + Magnesium protoporphyrin monomethyl ester (R04237, EC 2.1.1.11). Catalysed by magnesium-protoporphyrin O-methyltransferase: Cpar_0259.
* Divinylprotochlorophyllide <=> Protochlorophyllide. Divinylprotochlorophyllide + 2 H+ <=> Protochlorophyllide (R06271). Catalysed by divinyl protochlorophyllide a 8-vinyl-reductase: Cpar_0225.
* Chlorophyllide <=> Chlorophyll a. Chlorophyllide + Phytyl diphosphate <=> Chlorophyll a + Diphosphate (R06284, EC 2.5.1.62). Catalysed by chlorophyll/bacteriochlorophyll a synthase: Cpar_0576, Cpar_1271.
* Protochlorophyllide <=> Chlorophyllide. Chlorophyllide + Oxidized ferredoxin + 2 ADP + 2 Orthophosphate <=> Protochlorophyllide + Reduced ferredoxin + 2 ATP + 2 H2O (R06282, EC 1.3.7.7). Catalysed by light-independent protochlorophyllide reductase subunit L: Cpar_0221; light-independent protochlorophyllide reductase subunit N: Cpar_0219; light-independent protochlorophyllide reductase subunit B: Cpar_0220.
* Divinylprotochlorophyllide <=> Protochlorophyllide. Divinylprotochlorophyllide + NADPH + H+ <=> Protochlorophyllide + NADP+ (R06896, EC 1.3.1.75). Catalysed by divinyl chlorophyllide a 8-vinyl-reductase: Cpar_1021.
* Heme <=> Heme O. Heme + H2O + trans,trans-Farnesyl diphosphate <=> Heme O + Diphosphate (R07411, EC 2.5.1.141). Catalysed by heme o synthase: Cpar_0876.
* Hydroxyproline <=> L-1-Pyrroline-3-hydroxy-5-carboxylate. Hydroxyproline + NAD+ <=> L-1-Pyrroline-3-hydroxy-5-carboxylate + NADH + H+ (R03291, EC 1.5.1.2). Catalysed by pyrroline-5-carboxylate reductase: Cpar_1985.
* Hydroxyproline <=> L-1-Pyrroline-3-hydroxy-5-carboxylate. Hydroxyproline + NADP+ <=> L-1-Pyrroline-3-hydroxy-5-carboxylate + NADPH + H+ (R03293, EC 1.5.1.2). Catalysed by pyrroline-5-carboxylate reductase: Cpar_1985.
* UMP <=> UTP. UTP + H2O <=> UMP + Diphosphate (R00662, EC 3.6.1.-). Catalysed by nucleoside triphosphate pyrophosphatase: Cpar_1237.
* UMP <=> Uridine. UMP + H2O <=> Uridine + Orthophosphate (R00963, EC 3.1.3.5). Catalysed by 5'/3'-nucleotidase: Cpar_0401.
* UMP <=> Uridine. UTP + Uridine <=> UDP + UMP (R00967). Catalysed by uridine kinase: Cpar_0040.
* UMP <=> Uridine. GTP + Uridine <=> GDP + UMP (R00968, EC 2.7.1.48). Catalysed by uridine kinase: Cpar_0040.
* UMP <=> Uridine. ITP + Uridine <=> IDP + UMP (R00970). Catalysed by uridine kinase: Cpar_0040.
* UMP <=> Uridine. dGTP + Uridine <=> dGDP + UMP (R01880). Catalysed by uridine kinase: Cpar_0040.
* UMP <=> Uridine. dTTP + Uridine <=> dTDP + UMP (R02097). Catalysed by uridine kinase: Cpar_0040.
* UMP <=> Uridine. dCTP + Uridine <=> dCDP + UMP (R02327). Catalysed by uridine kinase: Cpar_0040.
* UMP <=> Uridine. dUTP + Uridine <=> dUDP + UMP (R02332). Catalysed by uridine kinase: Cpar_0040.
* Thiamin diphosphate <=> Thiamin monophosphate. Thiamin diphosphate + H2O <=> Thiamin monophosphate + Orthophosphate (R00615, EC 3.6.1.-). Catalysed by ribosome biogenesis GTPase / thiamine phosphate phosphatase: Cpar_0385.
* Thiamin diphosphate <=> Thiamin triphosphate. Thiamin diphosphate + ADP <=> Thiamin triphosphate + AMP (R11319, EC 2.7.4.3). Catalysed by adenylate kinase: Cpar_1126.
* Inositol 1-phosphate <=> myo-Inositol. Inositol 1-phosphate + H2O <=> myo-Inositol + Orthophosphate (R01185, EC 3.1.3.25). Catalysed by myo-inositol-1(or 4)-monophosphatase: Cpar_0529.
* 2-Polyprenyl-6-methoxy-1,4-benzoquinone <=> 2-Polyprenyl-3-methyl-6-methoxy-1,4-benzoquinone. 2-Polyprenyl-6-methoxy-1,4-benzoquinone + S-Adenosyl-L-methionine <=> 2-Polyprenyl-3-methyl-6-methoxy-1,4-benzoquinone + S-Adenosyl-L-homocysteine (R08774). Catalysed by demethylmenaquinone methyltransferase / 2-methoxy-6-polyprenyl-1,4-benzoquinol methylase: Cpar_0457.
* Links Ubiquinol and Ubiquinone. 2 Ubiquinol + Oxygen + 4 H+ <=> 2 Ubiquinone + 2 H2O + 4 H+ (R11325, EC 7.1.1.7). Catalysed by cytochrome bd ubiquinol oxidase subunit I: Cpar_1668; cytochrome bd ubiquinol oxidase subunit II: Cpar_1669.
* Links Ubiquinol and Ubiquinone. 2 Ubiquinol + Oxygen + 8 H+ <=> 2 Ubiquinone + 2 H2O + 8 H+ (R11335, EC 7.1.1.3). Catalysed by cytochrome o ubiquinol oxidase subunit II: Cpar_0877; cytochrome o ubiquinol oxidase subunit I: Cpar_0878.
* meso-2,6-Diaminoheptanedioate <=> UDP-N-acetylmuramoyl-L-alanyl-gamma-D-glutamyl-meso-2,6-diaminopimelate. ATP + UDP-N-acetylmuramoyl-L-alanyl-D-glutamate + meso-2,6-Diaminoheptanedioate <=> ADP + Orthophosphate + UDP-N-acetylmuramoyl-L-alanyl-gamma-D-glutamyl-meso-2,6-diaminopimelate (R02788, EC 6.3.2.13). Catalysed by UDP-N-acetylmuramoyl-L-alanyl-D-glutamate--2,6-diaminopimelate ligase: Cpar_2069.
* UDP-N-acetylmuramoyl-L-alanyl-gamma-D-glutamyl-meso-2,6-diaminopimelate <=> UDP-N-acetylmuramoyl-L-alanyl-D-glutamyl-6-carboxy-L-lysyl-D-alanyl-D-alanine. ATP + UDP-N-acetylmuramoyl-L-alanyl-gamma-D-glutamyl-meso-2,6-diaminopimelate + D-Alanyl-D-alanine <=> ADP + Orthophosphate + UDP-N-acetylmuramoyl-L-alanyl-D-glutamyl-6-carboxy-L-lysyl-D-alanyl-D-alanine (R04617, EC 6.3.2.10). Catalysed by UDP-N-acetylmuramoyl-tripeptide--D-alanyl-D-alanine ligase: Cpar_2068.
* UDP-N-acetylmuramoyl-L-alanyl-D-glutamyl-6-carboxy-L-lysyl-D-alanyl-D-alanine <=> Undecaprenyl-diphospho-N-acetylmuramoyl-L-alanyl-D-glutamyl-meso-2,6-diaminopimeloyl-D-alanyl-D-alanine. UDP-N-acetylmuramoyl-L-alanyl-D-glutamyl-6-carboxy-L-lysyl-D-alanyl-D-alanine + di-trans,poly-cis-Undecaprenyl phosphate <=> UMP + Undecaprenyl-diphospho-N-acetylmuramoyl-L-alanyl-D-glutamyl-meso-2,6-diaminopimeloyl-D-alanyl-D-alanine (R05630, EC 2.7.8.13). Catalysed by phospho-N-acetylmuramoyl-pentapeptide-transferase: Cpar_2067.
* Undecaprenyl-diphospho-N-acetylmuramoyl-L-alanyl-D-glutamyl-meso-2,6-diaminopimeloyl-D-alanyl-D-alanine <=> Undecaprenyl-diphospho-N-acetylmuramoyl-(N-acetylglucosamine)-L-alanyl-D-glutamyl-meso-2,6-diaminopimeloyl-D-alanyl-D-alanine. Undecaprenyl-diphospho-N-acetylmuramoyl-L-alanyl-D-glutamyl-meso-2,6-diaminopimeloyl-D-alanyl-D-alanine + UDP-N-acetyl-alpha-D-glucosamine <=> Undecaprenyl-diphospho-N-acetylmuramoyl-(N-acetylglucosamine)-L-alanyl-D-glutamyl-meso-2,6-diaminopimeloyl-D-alanyl-D-alanine + UDP (R05032, EC 2.4.1.227). Catalysed by UDP-N-acetylglucosamine--N-acetylmuramyl-(pentapeptide) pyrophosphoryl-undecaprenol N-acetylglucosamine transferase: Cpar_2064.
* D-Glucuronolactone <=> D-Glucarate. D-Glucuronolactone + NAD+ + 2 H2O <=> D-Glucarate + NADH + H+ (R02957, EC 1.2.1.3). Catalysed by aldehyde dehydrogenase (NAD+): Cpar_0328.
* O-Succinyl-L-homoserine <=> 2-Oxobutanoate. O-Succinyl-L-homoserine + H2O <=> 2-Oxobutanoate + Succinate + Ammonia (R00999, EC 2.5.1.48). Catalysed by cystathionine gamma-synthase: Cpar_0673.
* O-Succinyl-L-homoserine <=> L-Homocysteine. O-Succinyl-L-homoserine + Hydrogen sulfide <=> L-Homocysteine + Succinate (R01288, EC 2.5.1.48). Catalysed by cystathionine gamma-synthase: Cpar_0673.
* Cobamide coenzyme <=> Adenosyl cobinamide phosphate. Cobamide coenzyme + H2O <=> Adenosyl cobinamide phosphate + alpha-Ribazole (R12857). Catalysed by adenosylcobalamin phosphodiesterase: Cpar_1175.
* Indole-3-acetaldehyde <=> Indole-3-acetate. Indole-3-acetaldehyde + NAD+ + H2O <=> Indole-3-acetate + NADH + H+ (R02678, EC 1.2.1.3). Catalysed by aldehyde dehydrogenase (NAD+): Cpar_0328.
* Nicotinate D-ribonucleotide <=> Nicotinate D-ribonucleoside. Nicotinate D-ribonucleotide + H2O <=> Nicotinate D-ribonucleoside + Orthophosphate (R03346, EC 3.1.3.5). Catalysed by 5'/3'-nucleotidase: Cpar_0401.

Name of this pathway: Metabolic pathways - Chlorobaculum parvum
KEGG pathway cpc01100
